One subsystem of AGORA2 Mycobacterium abscessus 4S 0726 RA, a genome-scale metabolic model of Mycobacterium abscessus 4S 0726 RA, version 2.01: 5 reactions and 12 genes.
Reactions are grouped by the subsystem they have in other AGORA2 strains.

1. Aminobutyraldehyde Dehydrogenase, EC 1.2.1.-, 1.2.1.19, 1.2.1.3
   4-Aminobutanal + H2O + NAD+ → 4-Aminobutanoate + 2 H+ + NADH  (cytoplasm)
   Genes: HJ85_RS04395 or HJ85_RS11255 or HJ85_RS19140 or HJ85_RS02000 or HJ85_RS02565 or HJ85_RS17975 or HJ85_RS10695 or HJ85_RS14725 or HJ85_RS14695 or HJ85_RS03880

2. 4-Aminobutyraldehyde:nad[c]+ oxidoreductase, EC 1.2.1.3
   4-Aminobutanal + H2O + NADP+ ⇌ 4-Aminobutanoate + 2 H+ + NADPH  (cytoplasm)
   Genes: HJ85_RS17975 or HJ85_RS10695 or HJ85_RS14725 or HJ85_RS02565 or HJ85_RS19140 or HJ85_RS02000 or HJ85_RS11255 or HJ85_RS04395

3. Aspartate 1-Decarboxylase, EC 4.1.1.11, 4.1.1.15
   L-aspartate + H+ → beta-alanine + CO2  (cytoplasm)
   Genes: 1001726.3.382.peg

4. B-alanine-pyruvate aminotransferase, EC 2.6.1.18
   beta-alanine + Pyruvate ⇌ L-alanine + 3-oxopropanoate  (cytoplasm)
   Genes: HJ85_RS08625

5. Beta-Aminopropion Aldehyde:NAD+ Oxidoreductase
   beta-Aminopropion aldehyde + H2O + NAD+ → beta-alanine + 2 H+ + NADH  (cytoplasm)
   Genes: HJ85_RS11255 or HJ85_RS02000 or HJ85_RS19140 or HJ85_RS04395 or HJ85_RS14725 or HJ85_RS10695 or HJ85_RS17975 or HJ85_RS02565

Subsystem: Beta-alanine metabolism